AGORA2 Bacillus cereus TIAC219, a genome-scale metabolic model of Bacillus cereus TIAC219: subsystems with one or two reactions

1. D-Arginine:2-oxoglutarate aminotransferase
   2-Oxocarboxylate + D-arginine <-> 5-Guanidino-2-oxopentanoate + D-Amino acid + proton  (cytosol)
   Genes: WP_000312919.1 or WP_000648395.1
2. D-Ornithine:2-oxoglutarate aminotransferase
   2-Oxocarboxylate + D-ornithinium(1+) <-> 5-amino-2-oxopentanoic acid + D-Amino acid + proton  (cytosol)
   Genes: WP_000648395.1 or WP_000312919.1
Subsystem: D-Arginine and D-ornithine metabolism

1. (3S)-3-Hydroxyacyl-CoA:NAD+ oxidoreductase
   (Hydroxymethylphenyl)succinyl-CoA + Nicotinamide adenine dinucleotide <-> Benzoylsuccinyl-CoA + proton + Nicotinamide adenine dinucleotide - reduced  (cytosol)
   Genes: WP_000486370.1 or IAY_RS31975
2. 4-Carboxymethyl-4-methylbut-2-en-1,4-olide methylmutase
   4-Methylmuconolactone <-> 3-Methylmuconolactone  (cytosol)
   Genes: WP_000839367.1
Subsystem: Toluene degradation

1. 3-Hydroxypropionyl-CoA hydro-lyase
   3-hydroxypropanoyl-CoA(4-) <-> Water + acryloyl-CoA(4-)  (cytosol)
   Genes: WP_000911292.1 or IAY_RS26600 or WP_000914181.1 or WP_000787395.1 or WP_000025010.1 or WP_000406892.1
2. 3-Hydroxypropionyl-CoA Synthatase
   3-hydroxypropanoyl-CoA(4-) + ADP + hydrogenphosphate <-> 3-hydroxypropionate + ATP + Coenzyme A  (cytosol)
   Genes: WP_000134894.1 or IAY_RS20885
Subsystem: Carbon fixation pathways in prokaryotes

1. 2-Aminobut-2-enoate aminohydrolase (spontaneous)
   2-Aminobut-2-enoate + Water <-> 2-Oxobutanoate + Ammonium  (cytosol)
   Genes: WP_001046576.1
Subsystem: Glycine, serine and threonine metabolism

1. acetyl-CoA:pseudotropine O-acetyltransferase
   Acetyl-CoA + Pseudotropine <-> Acetylpseudotropine + Coenzyme A  (cytosol)
   Genes: WP_000764673.1 or IAY_RS06660
2. acyl-CoA:pseudotropine O-acyltransferase
   Acyl coenzyme A + Pseudotropine <-> Coenzyme A + proton + O-Acylpseudotropine  (cytosol)
   Genes: WP_000764673.1 or IAY_RS06660
Subsystem: Tropane, piperidine and pyridine alkaloid biosynthesis

1. 2 aminoethylphosphonate pyruvate transaminase, EC 2.6.1.37
   (2-Aminoethyl)phosphonate + Pyruvate -> L-alanine + Phosphonoacetaldehyde  (cytosol)
   Genes: IAY_RS16325
Subsystem: Phosphonate and phosphinate metabolism

1. 17-O-acetylnorajmaline:NADP+ oxidoreductase
   17-O-Acetylnorajmaline + Nicotinamide adenine dinucleotide phosphate <-> 1,2-Dihydrovomilenine + 2 proton + Nicotinamide adenine dinucleotide phosphate - reduced  (cytosol)
   Genes: WP_000283361.1 or WP_000282581.1
Subsystem: Indole alkaloid biosynthesis

1. biuret amidohydrolase
   Biuret + Water <-> Allophanate + Ammonium  (cytosol)
   Genes: WP_000957043.1 or WP_000279470.1 or IAY_RS05700 or IAY_RS05155
2. Biuret amidohydrolase
   Biuret + Water + proton <-> Carbon dioxide + Ammonium + Urea  (cytosol)
   Genes: WP_000279470.1 or WP_000957043.1 or IAY_RS05700 or IAY_RS05155
Subsystem: Atrazine degradation

1. (3S)-citryl-CoA oxaloacetate-lyase (acetyl-CoA-forming)
   (3S)-Citryl-CoA <-> Acetyl-CoA + proton + Oxaloacetate  (cytosol)
   Genes: IAY_RS24020
Subsystem: C5-branched dibasic acid metabolism

1. Cytochrome Cbb3 oxidase (Ubiquinol), EC 1.10.3.10
   4 proton [cytosol] + 0.5 O2 [cytosol] + Ubiquinol-8 [cytosol] -> Water [cytosol] + 4 proton [extracellular space] + Ubiquinone-8 [cytosol]
   Genes: 718222.3.1147_8.peg or 718222.3.1148_7.peg or 718222.3.1149_6.peg or 718222.3.1150_5.peg
2. Inorganic Diphosphatase, EC 3.6.1.1
   Water + Diphosphate -> proton + 2 hydrogenphosphate  (cytosol)
   Genes: WP_000416871.1 or IAY_RS23215
Subsystem: Oxidative phosphorylation

1. CDP-4-dehydro-3,6-dideoxy-D-glucose:NAD+ 3-oxydoreductase
   CDP-4-dehydro-3-6-dideoxy-D-glucose + Water + Nicotinamide adenine dinucleotide <-> CDP-4-dehydro-6-deoxy-D-glucose + proton + Nicotinamide adenine dinucleotide - reduced  (cytosol)
   Genes: WP_000613081.1 or WP_000227610.1
2. CDP-4-dehydro-3,6-dideoxy-D-glucose:NADP+ 3-oxydoreductase
   CDP-4-dehydro-3-6-dideoxy-D-glucose + Water + Nicotinamide adenine dinucleotide phosphate <-> CDP-4-dehydro-6-deoxy-D-glucose + proton + Nicotinamide adenine dinucleotide phosphate - reduced  (cytosol)
   Genes: WP_000227610.1 or WP_000613081.1
Subsystem: Polyketide sugar unit biosynthesis

1. 2,3-Dimethylmalate pyruvate-lyase
   2,3-Dimethylmalate <-> Propionate + Pyruvate  (cytosol)
   Genes: WP_000963887.1
Subsystem: Nicotine degradation

1. glutamyl-tRNA reductase, EC 1.2.1.70
   L-Glutamyl-tRNA(Glu) + proton + Nicotinamide adenine dinucleotide phosphate - reduced -> L-Glutamate 1-semialdehyde + Nicotinamide adenine dinucleotide phosphate + tRNA (Glu)  (cytosol)
   Genes: WP_000547869.1 or IAY_RS26375
2. Glutamyl-tRNA synthetase, EC 6.1.1.17
   ATP + L-glutamate + tRNA (Glu) -> AMP + L-Glutamyl-tRNA(Glu) + Diphosphate  (cytosol)
   Genes: IAY_RS11265
Subsystem: tRNA Charging

1. Beta-Galactosidase, EC 3.2.1.23
   gibberellin A1(1-) + Water -> GA2 + D-Galactose  (cytosol)
   Genes: IAY_RS31430
Subsystem: Glycosphingolipid metabolism

1. Glutathione Peroxidase, EC 1.11.1.9
   5(S)-HPETE(1-) + 2 Reduced glutathione -> 5(S)-HETE + Oxidized glutathione + Water  (cytosol)
   Genes: WP_000219434.1
Subsystem: Arachidonic acid metabolism

1. isochorismatase, EC 3.3.2.1
   Water + Isochorismate -> 2,3-Dihydro-2,3-dihydroxybenzoate + Pyruvate  (cytosol)
   Genes: IAY_RS07120 or WP_000844922.1 or WP_000816791.1 or IAY_RS00450 or WP_000709528.1 or WP_000798738.1 or WP_000806311.1 or IAY_RS15010 or IAY_RS31320 or IAY_RS00455 or IAY_RS31590 or WP_001001093.1 or WP_001007261.1 or WP_000184442.1
2. Isochorismate pyruvate-lyase (salicylate-forming), EC 4.1.99.-
   Isochorismate -> Pyruvate + Salicylic acid, o-Hydroxybenzoic acid  (cytosol)
   Genes: WP_000802106.1 or IAY_RS06860
Subsystem: Biosynthesis of siderophore group nonribosomal peptides

1. 3-Sulfoalanine Carboxy-Lyase, EC 4.1.1.15, 4.1.1.29
   L-cysteate(1-) + proton -> Carbon dioxide + Taurine  (cytosol)
   Genes: WP_000084895.1 or IAY_RS05635 or WP_001073008.1
2. L-arginine:taurine amidinotransferase
   L-arginine + Taurine <-> Ornithine + Taurocyamine  (cytosol)
   Genes: IAY_RS33225 or WP_000667676.1 or IAY_RS02415
Subsystem: Taurine and hypotaurine metabolism

1. [Protein]-L-serine epimerase
   Protein serine <-> [Protein]-D-serine  (cytosol)
   Genes: IAY_RS26460 or WP_000774005.1
2. ATP:protein-L-histidine N(pi)-phosphotransferase
   ATP + Protein histidine -> ADP + proton + Protein N-pros-phosphohistidine  (cytosol)
   Genes: IAY_RS27155 or WP_000034583.1
Subsystem: Histone phosphorylation

1. cis-2-Methyl-5-isopropylhexa-2,5-dienal dehydrogenase
   cis-2-Methyl-5-isopropylhexa-2,5-dienal + Water + Nicotinamide adenine dinucleotide <-> cis-2-Methyl-5-isopropylhexa-2,5-dienoic acid + 2 proton + Nicotinamide adenine dinucleotide - reduced  (cytosol)
   Genes: IAY_RS04580 or WP_000591707.1 or IAY_RS21200 or WP_000414849.1
2. trans-2-Methyl-5-isopropylhexa-2,5-dienal dehydrogenase
   Water + Nicotinamide adenine dinucleotide + trans-2-Methyl-5-isopropylhexa-2,5-dienal <-> 2 proton + Nicotinamide adenine dinucleotide - reduced + trans-2-Methyl-5-isopropylhexa-2,5-dienoic acid  (cytosol)
   Genes: IAY_RS04580 or WP_000414849.1 or IAY_RS21200 or WP_000591707.1
Subsystem: Limonene and pinene degradation

1. N-Methyl-2-oxoglutaramate methylamidohydrolase
   Water + N-Methyl-2-oxoglutaramate <-> 2-Oxoglutarate + methylammonium  (cytosol)
   Genes: WP_000379186.1 or WP_000405391.1 or WP_000759452.1 or WP_000875337.1
Subsystem: Primary amine metabolism

1. Spore photoproduct lyase (EC 4.1.99.-)
   2-Methylnaphthalene + Fumarate -> Naphthyl-2-methyl-succinic acid  (cytosol)
   Genes: IAY_RS06860 or WP_000802106.1
2. Acetyl-CoA:acetoacetyl-CoA transferase, alpha subunit (EC 2.8.3.8), EC 2.8.3.-
   Naphthyl-2-methyl-succinic acid + Succinyl-CoA <-> Naphthyl-2-methyl-succinyl-CoA + Succinate  (cytosol)
   Genes: IAY_RS20645 and IAY_RS20650
Subsystem: Naphthalene degradation

1. (Z)-phenylacetaldehyde-oxime hydro-lyase
   (Z)-Phenylacetaldehyde oxime <-> Benzyl cyanide + Water  (cytosol)
   Genes: IAY_RS12785 or WP_014894784.1 or WP_000390595.1 or IAY_RS09605
Subsystem: Cyanoamino acid metabolism

1. phosphonoacetaldehyde hydrolase, EC 3.11.1.1
   Water + Phosphonoacetaldehyde -> Acetaldehyde + hydrogenphosphate  (cytosol)
   Genes: WP_000687387.1 or IAY_RS16330
Subsystem: Aminophosphonate metabolism

1. RE1944, EC 2.3.1.65
   ATP + Lipoate <-> lipoyl-AMP(1-) + Diphosphate  (cytosol)
   Genes: IAY_RS17385
Subsystem: Lipoate metabolism

1. Sedoheptulose 1,7-bisphosphate 1-phosphohydrolase
   Water + Sedoheptulose 1,7-bisphosphate -> hydrogenphosphate + Sedoheptulose 7-phosphate  (cytosol)
   Genes: WP_000861858.1
Subsystem: Carbon fixation in photosynthetic organisms

1. triphosphoribosyl-dephospho-CoA synthase
   ATP + Dephospho-CoA + proton <-> Adenine + 2-(5-triphosphoribosyl)-3-dephospho-CoA  (cytosol)
   Genes: IAY_RS25260 or WP_000517539.1 or IAY_RS05280
2. Peptide-methionine thioredoxin-disulfide S-oxidoreductase
   Water + Peptide-L-methionine + Oxidized thioredoxin <-> Peptide-L-methionine (R)-S-oxide + Reduced thioredoxin  (cytosol)
   Genes: IAY_RS24660
Subsystem: Others